Transport [c, mm] in Saccharomyces cerevisiae S288C
Subsystem of The Consensus Genome-Scale Metabolic Model of Yeast (hongzhonglu/digital_cell_course), a genome-scale metabolic model of Saccharomyces cerevisiae S288C. It holds 15 reactions and 1 gene.

1. H2O transport, cytoplasm-mitochondrial membrane (r_3668)
   H2O [cytoplasm] <-> H2O [mitochondrial membrane]
   MetaNetX MNXR98641

2. carbon dioxide transport, cytoplasm-mitochondrial membrane (r_3669)
   CO2 [cytoplasm] <-> CO2 [mitochondrial membrane]
   MetaNetX MNXR96810

3. palmitoleoyl-CoA transport, cytoplasm-mitochondrial membrane (r_3670)
   palmitoleoyl-CoA(4-) [cytoplasm] <-> palmitoleoyl-CoA(4-) [mitochondrial membrane]

4. oleoyl-CoA transport, cytoplasm-mitochondrial membrane (r_3671)
   oleoyl-CoA [cytoplasm] <-> oleoyl-CoA [mitochondrial membrane]
   MetaNetX MNXR128426

5. diglyceride (1-16:0, 2-16:1) transport, mitochondrial membrane-cytoplasm (r_3672)
   diglyceride (1-16:0, 2-16:1) [mitochondrial membrane] <-> diglyceride (1-16:0, 2-16:1) [cytoplasm]

6. diglyceride (1-16:1, 2-16:1) transport, mitochondrial membrane-cytoplasm (r_3673)
   diglyceride (1-16:1, 2-16:1) [mitochondrial membrane] <-> diglyceride (1-16:1, 2-16:1) [cytoplasm]

7. diglyceride (1-18:0, 2-16:1) transport, mitochondrial membrane-cytoplasm (r_3674)
   diglyceride (1-18:0, 2-16:1) [mitochondrial membrane] <-> diglyceride (1-18:0, 2-16:1) [cytoplasm]

8. diglyceride (1-18:1, 2-16:1) transport, mitochondrial membrane-cytoplasm (r_3675)
   diglyceride (1-18:1, 2-16:1) [mitochondrial membrane] <-> diglyceride (1-18:1, 2-16:1) [cytoplasm]

9. diglyceride (1-16:0, 2-18:1) transport, mitochondrial membrane-cytoplasm (r_3676)
   diglyceride (1-16:0, 2-18:1) [mitochondrial membrane] <-> diglyceride (1-16:0, 2-18:1) [cytoplasm]

10. diglyceride (1-16:1, 2-18:1) transport, mitochondrial membrane-cytoplasm (r_3677)
   diglyceride (1-16:1, 2-18:1) [mitochondrial membrane] <-> diglyceride (1-16:1, 2-18:1) [cytoplasm]

11. palmitate transport, mitochondrial membrane-cytoplasm (r_3678)
   palmitate [mitochondrial membrane] <-> palmitate [cytoplasm]
   MetaNetX MNXR99101

12. stearate transport, mitochondrial membrane-cytoplasm (r_3679)
   stearate [mitochondrial membrane] <-> stearate [cytoplasm]
   MetaNetX MNXR99109

13. coenzyme A transport, mitochondrial membrane-cytoplasm (r_3680)
   CoA [mitochondrial membrane] <-> CoA [cytoplasm]
   Genes: LEU5 [YHR002W]
   MetaNetX MNXR96815

14. phosphatidylglycerol transport (r_4060)
   phosphatidylglycerol backbone [mitochondrial membrane] -> phosphatidylglycerol backbone [cytoplasm]
   Note: pseudo-reaction part of the SLIMEr formalism (PR #112); units in mg/gDWh

15. cardiolipin transport (r_4061)
   cardiolipin backbone [mitochondrial membrane] -> cardiolipin backbone [cytoplasm]
   Note: pseudo-reaction part of the SLIMEr formalism (PR #112); units in mg/gDWh